One subsystem of KBase model GCF_000973085.1, a genome-scale metabolic model of Sneathia vaginalis: 4 reactions and 3 genes.
The model file names no subsystems; reactions are grouped by the subsystem or pathway that their identifiers have in BiGG, VMH, KEGG or MetaCyc, so a group may be only a fragment of its pathway.

1. Lactose galactohydrolase, EC 3.2.1.108, 3.2.1.23
   H2O + LACT <=> D-Glucose + Galactose  (cytosol)
   Genes: VC03_RS05610

2. Amylomaltase (maltohexaose), EC 2.4.1.25
   Maltose + Maltohexaose <=> D-Glucose + Maltoheptaose  (cytosol)
   Genes: malQ [VC03_RS04835] and malQ [VC03_RS05875]

3. Arbutin 6-phosphate glucohydrolase, EC 3.2.1.86
   H2O + Arbutin-6P <=> D-glucose-6-phosphate + Quinol  (cytosol)
   Genes: VC03_RS05485

4. allantoate amidohydrolase, EC 3.5.3.9
   CO2 + 2 NH3 + Ureidoglycolate => 2 H2O + 2 H+ + Allantoate  (cytosol)

Subsystem: Alternate Carbon Metabolism